One subsystem of iND750 (opencobra/m_model_collection), a genome-scale metabolic model of Saccharomyces cerevisiae S288C: 17 reactions and 25 genes.
The model file names no subsystems; reactions are grouped by the subsystem or pathway that their identifiers have in BiGG, VMH, KEGG or MetaCyc, so a group may be only a fragment of its pathway.

reaction | equation | compartment | EC | gene rule | PMID
aconitase | Citrate <=> Isocitrate | cytosol | 4.2.1.3 | ACO1 [YLR304C] | -
isocitrate dehydrogenase (NADP) | Nicotinamide adenine dinucleotide phosphate + Isocitrate => CO2 + Nicotinamide adenine dinucleotide phosphate - reduced + 2-Oxoglutarate | cytosol | - | IDP2 [YLR174W] | -
citrate synthase | H2O + Acetyl-CoA + Oxaloacetate => H+ + Coenzyme A + Citrate | peroxisome | 2.3.3.1, 2.3.3.16, 2.3.3.3 | CIT2 [YCR005C] | -
fumarase | H2O + Fumarate <=> L-Malate | cytosol | 4.2.1.2 | FUM1 [YPL262W] | -
malate dehydrogenase | L-Malate + Nicotinamide adenine dinucleotide <=> H+ + Oxaloacetate + Nicotinamide adenine dinucleotide - reduced | cytosol | 1.1.1.299, 1.1.1.37 | MDH2 [YOL126C] | -
Isocitrate dehydrogenase (NADP+) | Isocitrate + Nicotinamide adenine dinucleotide phosphate => 2-Oxoglutarate + CO2 + Nicotinamide adenine dinucleotide phosphate - reduced | peroxisome | 1.1.1.42 | IDP3 [YNL009W] | -
succinate dehydrogenase | Flavin adenine dinucleotide oxidized + Succinate <=> Flavin adenine dinucleotide reduced + Fumarate | mitochondria | 1.3.5.1 | (SDH3 [YKL141W] and SDH4 [YDR178W] and SDH2 [YLL041C] and SDH9 [YJL045W]) or (SDH3 [YKL141W] and SDH4 [YDR178W] and SDH2 [YLL041C] and SDH1 [YKL148C]) or (SDH4 [YDR178W] and SDH2 [YLL041C] and SHH3 [YMR118C] and SDH1 [YKL148C]) or (SHH4 [YLR164W] and SDH3 [YKL141W] and SDH2 [YLL041C] and SDH1 [YKL148C]) | -
fumarase, mitochondrial | H2O + Fumarate <=> L-Malate | mitochondria | 4.2.1.2 | FUM1 [YPL262W] | -
malate dehydrogenase, mitochondrial | Nicotinamide adenine dinucleotide + L-Malate <=> Oxaloacetate + Nicotinamide adenine dinucleotide - reduced + H+ | mitochondria | 1.1.1.299, 1.1.1.37 | MDH1 [YKL085W] | -
citrate synthase | Oxaloacetate + H2O + Acetyl-CoA => Coenzyme A + Citrate + H+ | mitochondria | 2.3.3.1, 2.3.3.16, 2.3.3.3 | CIT1 [YNR001C] or CIT3 [YPR001W] | -
Aconitate hydratase | Citrate <=> Isocitrate | mitochondria | 4.2.1.3 | ACO1 [YLR304C] or ACO2 [YJL200C] | -
Isocitrate dehydrogenase (NAD+) | Nicotinamide adenine dinucleotide + Isocitrate => Nicotinamide adenine dinucleotide - reduced + 2-Oxoglutarate + CO2 | mitochondria | 1.1.1.286, 1.1.1.41 | IDH2 [YOR136W] and IDH1 [YNL037C] | -
oxoglutarate dehydrogenase (lipoamide) | 2-Oxoglutarate + H+ + Lipoamide <=> S-Succinyldihydrolipoamide + CO2 | mitochondria | 1.2.4.2 | KGD1 [YIL125W] and LPD1 [YFL018C] and KGD2 [YDR148C] | -
oxoglutarate dehydrogenase (dihydrolipoamide S-succinyltransferase) | Coenzyme A + S-Succinyldihydrolipoamide => Succinyl-CoA + Dihydrolipoamide | mitochondria | 2.3.1.61 | KGD1 [YIL125W] and LPD1 [YFL018C] and KGD2 [YDR148C] | -
Succinate--CoA ligase (ADP-forming) | Coenzyme A + ATP + Succinate <=> Succinyl-CoA + ADP + Phosphate | mitochondria | 6.2.1.5 | LSC1 [YOR142W] and LSC2 [YGR244C] | -
Isocitrate dehydrogenase (NADP+) | Isocitrate + Nicotinamide adenine dinucleotide phosphate => 2-Oxoglutarate + Nicotinamide adenine dinucleotide phosphate - reduced + CO2 | mitochondria | 1.1.1.42 | IDP1 [YDL066W] | -
succinate dehydrogenase (ubiquinone-6), mitochondrial | Succinate + Ubiquinone-6 <=> Ubiquinol-6 + Fumarate | mitochondria | 1.3.5.1 | (SDH3 [YKL141W] and SDH4 [YDR178W] and SDH2 [YLL041C] and SDH9 [YJL045W]) or (SDH3 [YKL141W] and SDH4 [YDR178W] and SDH2 [YLL041C] and SDH1 [YKL148C]) or (SDH4 [YDR178W] and SDH2 [YLL041C] and SHH3 [YMR118C] and SDH1 [YKL148C]) or (SHH4 [YLR164W] and SDH3 [YKL141W] and SDH2 [YLL041C] and SDH1 [YKL148C]) | -

Subsystem: Citric Acid Cycle